AspWSBS2006 (maureencarey/paradigm): Purine and Pyrimidine Biosynthesis
Organism: an organism or community that the file does not name
3 reactions and 6 genes.
The model file names no subsystems; reactions are grouped by the subsystem or pathway that their identifiers have in BiGG, VMH, KEGG or MetaCyc, so a group may be only a fragment of its pathway.

1. CTP synthase (glutamine) (CTPS2), EC 6.3.4.2
   ATP + L-Glutamine + H2O + UTP -> ADP + CTP + L-Glutamate + 2 H+ + Phosphate  (cytosol)
   Genes: A8A55_0402-t41_1-p1 or A8A55_1458-t41_1-p1
   Rhea 26428, 26426; KEGG R00573; MetaNetX MNXR96945

2. Guanylate kinase  GMPdATP (GK2), EC 2.7.4.8
   DATP + GMP -> DADP + GDP  (cytosol)
   Genes: A8A55_1562-t41_1-p1
   MetaNetX MNXR100145

3. YUMP synthetase (YUMPS)
   Alpha-D-Ribose 5-phosphate + Uracil -> H2O + Pseudouridine 5 phosphate C9H11N2O9P  (cytosol)
   Genes: A8A55_0535-t41_1-p1 or A8A55_0715-t41_1-p1 or A8A55_2236-t41_1-p1
   MetaNetX MNXR103310